Butanoate metabolism in Bacteroides eggerthii (metagenomic species pangenome msp_0036)
Subsystem of Gut microbiome atlas model msp_0036, a genome-scale metabolic model of Bacteroides eggerthii (metagenomic species pangenome msp_0036). It holds 13 reactions.
The model file names no subsystems; reactions are grouped by the subsystem or pathway that their identifiers have in BiGG, VMH, KEGG or MetaCyc, so a group may be only a fragment of its pathway.

1. butyraldehyde:NAD+ oxidoreductase (CoA-acetylating), EC 1.2.1.10, 1.2.1.57
   NAD + CoA + Butanal -> NADH + H+ + Butyryl-CoA  (cytosol)

2. Butanoyl-CoA:orthophosphate butanoyltransferase, EC 2.3.1.19
   Phosphate + H+ + Butyryl-CoA <-> CoA + Butanoylphosphate  (cytosol)

3. ATP:butyrate 1-phosphotransferase, EC 2.7.2.7
   ADP + Butanoylphosphate -> ATP + H+ + Butyrate  (cytosol)

4. 4-Hydroxybutanoate:NAD+ oxidoreductase, EC 1.1.1.61
   NADH + H+ + 4-Oxobutanoate -> NAD + 4-Hydroxybutanoate  (cytosol)

5. acetyl-CoA: 4-hydroxybutanoate CoA transferase, EC 2.8.3.-
   Acetyl-CoA + 4-Hydroxybutanoate <-> Acetate + 4-Hydroxybutyryl-CoA  (cytosol)

6. 4-hydroxybutyryl-CoA dehydratase, EC 4.2.1.120
   4-Hydroxybutyryl-CoA <-> H2O + 3-Butenoyl-CoA  (cytosol)

7. Vinylacetyl-CoA delta3-delta2-isomerase, EC 5.3.3.3
   3-Butenoyl-CoA <-> Crotonyl-CoA  (cytosol)

8. Acetoin:NAD+ oxidoreductase, EC 1.1.1.5, 1.1.1.4
   NADH + H+ + DTYL -> NAD + ACTN  (cytosol)

9. (S,S)-Butane-2,3-diol:NAD+ oxidoreductase, EC 1.1.1.76
   NADH + H+ + ACTN -> NAD + (S,S)-2,3-Butanediol  (cytosol)

10. (R,R)-Butane-2,3-diol:NAD+ oxidoreductase, EC 1.1.1.4
   NAD + BDOH <-> NADH + H+ + ACTN  (cytosol)

11. rxn02527, EC 1.1.1.-
   NADH + H+ + Butanal -> NAD + n-Butanol  (cytosol)

12. rxn02528, EC 1.1.1.-
   NADPH + H+ + Butanal <-> NADP + n-Butanol  (cytosol)

13. 3-Butyn-1-al:NAD+ oxidoreductase, EC 1.2.1.3
   H2O + NAD + 3-Butyn-1-al -> NADH + 2 H+ + 3-Butynoate  (cytosol)